AGORA2 Enterococcus faecalis B594: Cholesterol metabolism
Organism: Enterococcus faecalis B594
4 reactions and 5 genes.

reaction | equation | compartment | EC | gene rule | PMID
DMATT: Dimethylallyltranstransferase | Dimethylallyl diphosphate + Isopentenyl diphosphate => Geranyl diphosphate + Diphosphate | cytosol | 2.5.1.1 | unknown genes and SAW_RS08710 | -
GRTT: Geranyltranstransferase | Geranyl diphosphate + Isopentenyl diphosphate => Farnesyl diphosphate + Diphosphate | cytosol | 2.5.1.10 | SAW_RS08710 and unknown genes | -
FRTT: Farnesyltranstransferase | Farnesyl diphosphate + Isopentenyl diphosphate => 2-trans,6-trans,10-trans-geranylgeranyl diphosphate(3-) + Diphosphate | cytosol | 2.5.1.29 | (SAW_RS13940 or SAW_RS18900) or SAW_RS18895 | -
FT: Farnesyltranstransferase (Trans, Trans, Cis-Geranylgeranyl Diphosphate-Generating) | Farnesyl diphosphate + Isopentenyl diphosphate => Diphosphate + trans,trans,cis-Geranylgeranyl diphosphate | cytosol | 2.5.1.- | SAW_RS15785 | -